Citric Acid Cycle in Escherichia coli O157 (genome 1045010.61)
Subsystem of BiGGr 1045010_61, a genome-scale metabolic model of Escherichia coli O157 (genome 1045010.61). It holds 12 reactions and 21 genes.
The model file names no subsystems; reactions are grouped by the subsystem or pathway that their identifiers have in BiGG, VMH, KEGG or MetaCyc, so a group may be only a fragment of its pathway.

- 2-demethylmenaquinol-8 + fumarate(2-) => 2-demethylmenaquinone-8 + succinate(2-) in the cytosol. fumarate reductase (EC 1.3.99.1), encoded by LCJNCHEO_01612 and LCJNCHEO_01613 and LCJNCHEO_01611 and LCJNCHEO_01610.
- ATP(4-) + coenzyme A(4-) + succinate(2-) <=> ADP(3-) + phosphate + succinyl-CoA(5-) in the cytosol. succinyl-CoA synthetase (ADP-forming) (EC 6.2.1.5), encoded by LCJNCHEO_00616 and LCJNCHEO_00617.
- fumarate(2-) + H2O <=> (S)-malate(2-) in the cytosol. fumarase (EC 4.2.1.2), encoded by LCJNCHEO_04476 or LCJNCHEO_01645 or LCJNCHEO_04477.
- (S)-malate(2-) + menaquinone-8 => menaquinol-8 + oxaloacetate(2-) in the cytosol. Malate dehydrogenase (menaquinone 8 as acceptor), encoded by LCJNCHEO_03685.
- fumarate(2-) + menaquinol-8 => menaquinone-8 + succinate(2-) in the cytosol. fumarate reductase, encoded by LCJNCHEO_01612 and LCJNCHEO_01613 and LCJNCHEO_01611 and LCJNCHEO_01610.
- acetyl-CoA(4-) + H2O + oxaloacetate(2-) => citrate(3-) + coenzyme A(4-) + hydron in the cytosol. citrate synthase (EC 2.3.3.1, 2.3.3.16, 2.3.3.3), encoded by LCJNCHEO_00625.
- citrate(3-) => acetate + oxaloacetate(2-) in the cytosol. Citrate lyase (EC 4.1.3.6), encoded by LCJNCHEO_00723 and LCJNCHEO_00720 and LCJNCHEO_00721 and LCJNCHEO_00722.
- 2-oxoglutarate(2-) + coenzyme A(4-) + NAD(1-) => CO2 + NADH(2-) + succinyl-CoA(5-) in the cytosol. 2-Oxogluterate dehydrogenase (EC 1.2.1.52, 1.2.4.2, 1.8.1.4), encoded by LCJNCHEO_00618 and LCJNCHEO_01261 and LCJNCHEO_00619.
- (S)-malate(2-) + ubiquinone-8 => oxaloacetate(2-) + ubiquinol-8 in the cytosol. Malate dehydrogenase (ubiquinone 8 as acceptor), encoded by LCJNCHEO_03685.
- (S)-malate(2-) + dioxygen => hydrogen peroxide + oxaloacetate(2-) in the cytosol. malate oxidase (EC 1.1.5.4), no gene assigned.
- cis-aconitate(3-) + H2O <=> isocitrate(3-) in the cytosol. aconitase (half-reaction B, Isocitrate hydro-lyase) (EC 4.2.1.3), encoded by LCJNCHEO_01259 or LCJNCHEO_04953.
- isocitrate(3-) + NADP(3-) <=> 2-oxoglutarate(2-) + CO2 + NADPH(4-) in the cytosol. isocitrate dehydrogenase (NADP) (EC 1.1.1.42), encoded by LCJNCHEO_05249.

Genes: LCJNCHEO_00625, LCJNCHEO_05249, LCJNCHEO_01612, LCJNCHEO_01613, LCJNCHEO_01611, LCJNCHEO_01610, LCJNCHEO_04476, LCJNCHEO_01645, LCJNCHEO_04477, LCJNCHEO_00723, LCJNCHEO_00720, LCJNCHEO_00721, LCJNCHEO_00722, LCJNCHEO_00618, LCJNCHEO_01261, LCJNCHEO_00619, LCJNCHEO_03685, LCJNCHEO_00616, LCJNCHEO_00617, LCJNCHEO_01259, LCJNCHEO_04953